Cardiolipin Biosynthesis CL(i-14:0/i-15:0/a-17:0/i-13:0)[rac] (PW449951)

Organism: Homo sapiens
Category: Metabolic

Summary
Cardiolipin (CL) is an important component of the inner mitochondrial membrane where it constitutes about 20% of the total lipid composition. It is essential for the optimal function of numerous enzymes that are involved in mitochondrial energy metabolism (Wikipedia). Cardiolipin biosynthesis occurs mainly in the mitochondria, but there also exists an alternative synthesis route for CDP-diacylglycerol that takes place in the endoplasmic reticulum. This second route may supplement this pathway. All membrane-localized enzymes are coloured dark green in the image. First, dihydroxyacetone phosphate (or glycerone phosphate) from glycolysis is used by the cytosolic enzyme glycerol-3-phosphate dehydrogenase [NAD(+)] to synthesize sn-glycerol 3-phosphate. Second, the mitochondrial outer membrane enzyme glycerol-3-phosphate acyltransferase esterifies an acyl-group to the sn-1 position of sn-glycerol 3-phosphate to form 1-acyl-sn-glycerol 3-phosphate (lysophosphatidic acid or LPA). Third, the enzyme 1-acyl-sn-glycerol-3-phosphate acyltransferase converts LPA into phosphatidic acid (PA or 1,2-diacyl-sn-glycerol 3-phosphate) by esterifying an acyl-group to the sn-2 position of the glycerol backbone. PA is then transferred to the inner mitochondrial membrane to continue cardiolipin synthesis. Fourth, magnesium-dependent phosphatidate cytidylyltransferase catalyzes the conversion of PA into CDP-diacylglycerol. Fifth, CDP-diacylglycerol--glycerol-3-phosphate 3-phosphatidyltransferase synthesizes phosphatidylglycerophosphate (PGP). Sixth, phosphatidylglycerophosphatase and protein-tyrosine phosphatase dephosphorylates PGP to form phosphatidylglycerol (PG). Last, cardiolipin synthase catalyzes the synthesis of cardiolipin by transferring a phosphatidyl group from a second CDP-diacylglycerol to PG. It requires a divalent metal cation cofactor.

Reactions among these elements
1. Dihydroxyacetone phosphate + NADH => Glycerol 3-phosphate + NAD; catalysed by Glycerol-3-phosphate dehydrogenase [NAD(+)], cytoplasmic (GPD1)
2. Isotetradecanoyl-CoA + Glycerol 3-phosphate => Coenzyme A + LysoPA(i-14:0/0:0); catalysed by Glycerol-3-phosphate acyltransferase (GPAM)
3. LysoPA(i-14:0/0:0) + Isopentadecanoyl-CoA => PA(i-14:0/i-15:0) + Coenzyme A; catalysed by 1-Acyl-sn-glycerol-3-phosphate acyltransferase epsilon (AGPAT5)
4. Cytidine triphosphate + PA(i-14:0/i-15:0) => Pyrophosphate + CDP-DG(i-14:0/i-15:0); catalysed by Phosphatidate cytidylyltransferase 2 (CDS2)
5. CDP-DG(i-14:0/i-15:0) + Glycerol 3-phosphate => PGP(i-14:0/i-15:0) + Cytidine monophosphate; catalysed by CDP-diacylglycerol--glycerol-3-phosphate 3-phosphatidyltransferase, mitochondrial (PGS1)

Proteins
Glycerol-3-phosphate dehydrogenase [NAD(+)], cytoplasmic (GPD1, P21695); 1-Acyl-sn-glycerol-3-phosphate acyltransferase epsilon (AGPAT5, Q9NUQ2); Phosphatidate cytidylyltransferase 2 (CDS2, O95674); CDP-diacylglycerol--glycerol-3-phosphate 3-phosphatidyltransferase, mitochondrial (PGS1, Q32NB8); Phosphatidylglycerophosphatase and protein-tyrosine phosphatase 1 (PTPMT1, Q8WUK0); Cardiolipin synthase (CRLS1, Q9UJA2); Glycerol-3-phosphate acyltransferase

Genes in the diagram
GPAM

Metabolites
CDP-DG(a-17:0/i-13:0); CDP-DG(i-14:0/i-15:0); Coenzyme A; Cytidine monophosphate; Cytidine triphosphate; Dihydroxyacetone phosphate; Glycerol 3-phosphate; Hydrogen Ion; Isopentadecanoyl-CoA; Isotetradecanoyl-CoA; LysoPA(i-14:0/0:0); NAD; NADH; PA(i-14:0/i-15:0); PG(16:0/16:0); PGP(i-14:0/i-15:0); Phosphate; Pyrophosphate; Water

References
PMID 16678169, PMID 21173190, PMID 22409430, PMID 16460752